bin38_SPAdes_re-assembly_contigs.fa_assembly.RAST.mdl (vicru93/Community-scale-metabolic-modelling-in-AD): Inorganic Ion Transport and Metabolism
Organism: an organism or community that the file does not name
10 reactions and 17 genes.
The model file names no subsystems; reactions are grouped by the subsystem or pathway that their identifiers have in BiGG, VMH, KEGG or MetaCyc, so a group may be only a fragment of its pathway.

1. Cadmium-translocating P-type ATPase (rxn05516_c0), EC 3.6.3.3, 3.6.3.46
   H2O [cytosol] + ATP [cytosol] + Cd2+ [cytosol] -> ADP [cytosol] + Phosphate [cytosol] + H+ [cytosol] + Cd2+ [extracellular space]
   Genes: bin38_SPAdes_re-assembly_contigs.fa_assembly.RAST.CDS.418 and bin38_SPAdes_re-assembly_contigs.fa_assembly.RAST.CDS.176 and bin38_SPAdes_re-assembly_contigs.fa_assembly.RAST.CDS.1575

2. phosphate-transporting ATPase (rxn05145_c0), EC 3.6.3.27, 7.3.2.1
   H2O [cytosol] + ATP [cytosol] + Phosphate [extracellular space] -> ADP [cytosol] + 2 Phosphate [cytosol] + H+ [cytosol]
   Genes: bin38_SPAdes_re-assembly_contigs.fa_assembly.RAST.CDS.2306 and bin38_SPAdes_re-assembly_contigs.fa_assembly.RAST.CDS.132 and bin38_SPAdes_re-assembly_contigs.fa_assembly.RAST.CDS.2375 and bin38_SPAdes_re-assembly_contigs.fa_assembly.RAST.CDS.2375_mRNA and bin38_SPAdes_re-assembly_contigs.fa_assembly.RAST.CDS.131_mRNA and bin38_SPAdes_re-assembly_contigs.fa_assembly.RAST.CDS.132_mRNA and bin38_SPAdes_re-assembly_contigs.fa_assembly.RAST.CDS.131 and bin38_SPAdes_re-assembly_contigs.fa_assembly.RAST.CDS.2306_mRNA

3. zinc transport via ABC system (rxn05150_c0), EC 3.A.1.15.-, 7.2.2.s
   H2O [cytosol] + ATP [cytosol] + Zn2+ [extracellular space] -> ADP [cytosol] + Phosphate [cytosol] + Zn2+ [cytosol] + H+ [cytosol]
   Genes: bin38_SPAdes_re-assembly_contigs.fa_assembly.RAST.CDS.572_mRNA and bin38_SPAdes_re-assembly_contigs.fa_assembly.RAST.CDS.572

4. Copper-transporting ATPase (rxn05528_c0), EC 3.6.3.-, 3.6.3.4
   H2O [cytosol] + ATP [cytosol] + Cu2+ [cytosol] -> ADP [cytosol] + Phosphate [cytosol] + Cu2+ [extracellular space] + H+ [cytosol]
   Genes: bin38_SPAdes_re-assembly_contigs.fa_assembly.RAST.CDS.418 and bin38_SPAdes_re-assembly_contigs.fa_assembly.RAST.CDS.176 and bin38_SPAdes_re-assembly_contigs.fa_assembly.RAST.CDS.1575

5. Proton sodium antiport (rxn05209_c0)
   H+ [cytosol] + Na+ [extracellular space] <-> H+ [extracellular space] + Na+ [cytosol]
   Genes: bin38_SPAdes_re-assembly_contigs.fa_assembly.RAST.CDS.1502_mRNA and bin38_SPAdes_re-assembly_contigs.fa_assembly.RAST.CDS.1502 and bin38_SPAdes_re-assembly_contigs.fa_assembly.RAST.CDS.1963_mRNA and bin38_SPAdes_re-assembly_contigs.fa_assembly.RAST.CDS.1963

6. Mercury (Hg+2) ABC transporter (periplasm) (rxn08715_c0)
   H2O [cytosol] + ATP [cytosol] + Hg2+ [cytosol] -> ADP [cytosol] + Phosphate [cytosol] + H+ [cytosol] + Hg2+ [extracellular space]
   Genes: bin38_SPAdes_re-assembly_contigs.fa_assembly.RAST.CDS.418 and bin38_SPAdes_re-assembly_contigs.fa_assembly.RAST.CDS.176 and bin38_SPAdes_re-assembly_contigs.fa_assembly.RAST.CDS.1575

7. ATP phosphohydrolase (ferric-ion-transporting) (rxn05195_c0), EC 3.6.3.30
   H2O [cytosol] + ATP [cytosol] + fe3 [extracellular space] -> ADP [cytosol] + Phosphate [cytosol] + H+ [cytosol] + fe3 [cytosol]

8. enterobactin Fe(III) binding (spontaneous) (rxn08502_e0)
   Enterobactin + fe3 <-> Fe-enterochlin  (extracellular space)

9. calcium transport in/out via proton antiporter (rxn05514_c0), EC 2.A.19.-.-
   Ca2+ [extracellular space] + H+ [cytosol] -> Ca2+ [cytosol] + H+ [extracellular space]

10. Chloride/proton antiport (rxn08233_c0)
   H+ [cytosol] + 2 Cl- [extracellular space] -> H+ [extracellular space] + 2 Cl- [cytosol]

Genes: bin38_SPAdes_re-assembly_contigs.fa_assembly.RAST.CDS.418, bin38_SPAdes_re-assembly_contigs.fa_assembly.RAST.CDS.176, bin38_SPAdes_re-assembly_contigs.fa_assembly.RAST.CDS.1575, bin38_SPAdes_re-assembly_contigs.fa_assembly.RAST.CDS.2306, bin38_SPAdes_re-assembly_contigs.fa_assembly.RAST.CDS.132, bin38_SPAdes_re-assembly_contigs.fa_assembly.RAST.CDS.2375, bin38_SPAdes_re-assembly_contigs.fa_assembly.RAST.CDS.2375_mRNA, bin38_SPAdes_re-assembly_contigs.fa_assembly.RAST.CDS.131_mRNA, bin38_SPAdes_re-assembly_contigs.fa_assembly.RAST.CDS.132_mRNA, bin38_SPAdes_re-assembly_contigs.fa_assembly.RAST.CDS.131, bin38_SPAdes_re-assembly_contigs.fa_assembly.RAST.CDS.2306_mRNA, bin38_SPAdes_re-assembly_contigs.fa_assembly.RAST.CDS.572_mRNA, bin38_SPAdes_re-assembly_contigs.fa_assembly.RAST.CDS.572, bin38_SPAdes_re-assembly_contigs.fa_assembly.RAST.CDS.1502_mRNA, bin38_SPAdes_re-assembly_contigs.fa_assembly.RAST.CDS.1502, bin38_SPAdes_re-assembly_contigs.fa_assembly.RAST.CDS.1963_mRNA, bin38_SPAdes_re-assembly_contigs.fa_assembly.RAST.CDS.1963